One subsystem of workspaceWorkingMsiModel25Aug (franciscozorrilla/Chalmers-iGEM2018), a genome-scale metabolic model of an organism or community that the file does not name: 13 reactions.

1. acetylglutamate kinase, EC 2.7.2.8
   N-Acetyl-L-glutamate + ATP → N-Acetyl-L-glutamyl 5-phosphate + ADP  (system)

2. aspartate-semialdehyde dehydrogenase, EC 1.2.1.11
   4-Phospho-L-aspartate + NADPH → L-Aspartate 4-semialdehyde + NADP+ + Phosphate  (system)

3. asparagine synthase (glutamine-hydrolysing), EC 2.4.2.14
   L-Aspartate + ATP + L-Glutamine + H2O → AMP + L-Asparagine + L-Glutamate + Diphosphate  (system)

4. acetylornithine transaminase, EC 2.6.1.11
   N-Acetyl-L-glutamate 5-semialdehyde + L-Glutamate ⇌ N2-Acetyl-L-ornithine + 2-Oxoglutarate  (system)

5. glutamate racemase, EC 5.1.1.3
   D-Glutamate ⇌ L-Glutamate  (system)

6. cysteine synthase, EC 2.5.1.47
   O-Acetyl-L-serine + Hydrogen sulfide → Acetate + L-Cysteine  (system)

7. homocysteine S-methyltransferase, EC 2.1.1.13
   S-Adenosyl-L-methionine + L-Homocysteine → S-Adenosyl-L-homocysteine + L-Methionine  (system)

8. methylthioadenosine nucleosidase, EC 3.2.2.9
   5-Methylthioadenosine + H2O → 5-Methylthio-D-ribose + Adenine  (system)

9. Sulfate adenyltransferase
   ATP + GTP + H2O + Sulfate → Adenosine 5'-phosphosulfate + GDP + Phosphate + Diphosphate  (system)

10. L-threonine deaminase, EC 4.3.1.19
   L-Threonine → 2-Oxobutanoate + Ammonium  (system)

11. pyrroline-5-carboxylate reductase, EC 1.5.1.2
   1-Pyrroline-5-carboxylate + NADPH → NADP+ + L-Proline  (system)

12. alanine racemase, EC 5.1.1.1
   D-Alanine ⇌ L-Alanine  (system)

13. UDP-N-acetylmuramoyl-L-alanine synthetase, EC 6.3.2.8
   L-Alanine + ATP + UDP-N-acetylmuramate → ADP + Phosphate + UDP-N-acetylmuramoyl-L-alanine  (system)

Subsystem: Amino Acid Metabolism